One subsystem of AGORA2 Staphylococcus aureus M0340, a genome-scale metabolic model of Staphylococcus aureus M0340, version 2.01: 25 reactions and 27 genes.

reaction | equation | compartment | EC | gene rule | PMID
5-deoxyadenosine nuclosidase | 5-Deoxyadenosine + H2O -> 5-deoxyribose + Adenine | cytosol | - | - | -
acetylornithine transaminase | N(2)-acetyl-L-ornithine + 2-Oxoglutarate <-> 2-acetamido-5-oxopentanoate + L-glutamate | cytosol | 2.6.1.11 | 1157024.3.844_7.peg | -
ornithine transacetylase | N(2)-acetyl-L-ornithine + L-glutamate <-> N-acetyl-L-glutamate(2-) + Ornithine | cytosol | 2.3.1.35 | 1157024.3.2743_17.peg | -
acetylglutamate kinase | N-acetyl-L-glutamate(2-) + ATP -> N-acetyl-L-gamma-glutamyl phosphate(3-) + ADP | cytosol | 2.7.2.8 | 1157024.3.843_19_1.peg | -
ornithine cyclodeaminase | Ornithine -> Ammonium + L-proline | cytosol | 4.3.1.12 | 1157024.3.773.peg | -
L-ProlineNADP+ 5-oxidoreductase | NADP+ + L-proline <-> 1-Pyrroline-5-carboxylate + 2 H+ + NADPH | cytosol | 1.5.1.2 | SYQ_RS15150 | -
L-ProlineNAD+ 5-Oxidoreductase | NAD+ + L-proline -> 1-Pyrroline-5-carboxylate + 2 H+ + NADH | cytosol | 1.5.1.2, 1.5.99.8 | SYQ_RS15150 | -
Proline Dehydrogenase | FAD + L-proline -> 1-Pyrroline-5-carboxylate + FADH2 + H+ | cytosol | 1.5.-.-, 1.5.99.8 | SYQ_RS16495 | -
ornithine transaminase | 2-Oxoglutarate + Ornithine -> L-Glutamate 5-semialdehyde + L-glutamate | cytosol | 2.6.1.13 | SYQ_RS07775 | -
Adenosylmethionine Decarboxylase | S-Adenosyl-L-methionine + H+ -> S-Adenosylmethioninamine + CO2 | cytosol | 4.1.1.50 | - | -
allophanate hydrolase | Allophanate + H2O + 3 H+ -> 2 CO2 + 2 Ammonium | cytosol | 3.5.1.54 | (SYQ_RS10665 or SYQ_RS15680) and (SYQ_RS15675 or SYQ_RS10670) | -
amidase | 4-Guanidinobutanamide + H2O -> 4-Guanidinobutanoate + Ammonium | cytosol | 3.5.1.4 | SYQ_RS18070 | -
amidase | H2O + 2-Phenylacetamide -> Ammonium + phenylacetate | cytosol | 3.5.1.4 | SYQ_RS18070 | -
amidase | Acetamide + H2O -> Acetate + Ammonium | cytosol | 3.5.1.4 | SYQ_RS18070 | -
amidase | Acrylamide + H2O -> acrylate + Ammonium | cytosol | 3.5.1.4 | SYQ_RS18070 | -
Arginine deiminase | L-arginine + H2O -> L-citrulline + Ammonium | cytosol | 3.5.3.6 | SYQ_RS06535 | -
arginine decarboxylase | L-arginine + H+ -> agmatinium(2+) + CO2 | cytosol | 4.1.1.19 | SYQ_RS09320 | -
agmatinase | agmatinium(2+) + H2O -> Putrescine + Urea | cytosol | 3.5.3.11 | - | -
urease | H2O + 2 H+ + Urea -> CO2 + 2 Ammonium | cytosol | 3.5.1.5 | (SYQ_RS04585 and SYQ_RS04590 and SYQ_RS04580) or (SYQ_RS04610 and SYQ_RS04595 and SYQ_RS04605 and SYQ_RS04600) | -
Carbamate kinase | ATP + CO2 + Ammonium <-> ADP + Carbamoyl phosphate + 2 H+ | cytosol | 2.7.2.2 | SYQ_RS06520 or SYQ_RS13010 | -
L-Erythro-4-Hydroxyglutamate:2-Oxoglutarate Aminotransferase | 2-Oxoglutarate + erythro-4-hydroxy-L-glutamate(1-) -> 4-hydroxy-2-oxoglutarate(2-) + L-glutamate | cytosol | 2.6.1.1 | SYQ_RS17610 or SYQ_RS07370 | -
methylthioadenosine nucleosidase | 5-Methylthioadenosine + H2O -> 5-Methylthio-D-ribose + Adenine | cytosol | 3.2.2.16 | SYQ_RS15630 and SYQ_RS15630 | -
Nitric Oxide Synthase (Intermediate Forming) | L-arginine + H+ + NADPH + O2 -> H2O + NADP+ + N-(omega)-Hydroxyarginine | cytosol | 1.14.13.39 | SYQ_RS17490 | -
N-(omega)-Hydroxyarginine,NADPH:oxygen oxidoreductase (nitric-oxide-forming) | NADPH + 2 N-(omega)-Hydroxyarginine + 2 O2 -> 2 L-citrulline + 2 H2O + H+ + NADP+ + 2 Nitric oxide | cytosol | 1.14.13.165 | SYQ_RS17490 | -
Proline dehydrogenase (trans-4-Hydroxy-L-proline) | trans-4-hydroxy-L-proline + FAD <-> L-1-Pyrroline-3-hydroxy-5-carboxylate + FADH2 + H+ | cytosol | 1.5.99.8 | SYQ_RS16495 | -

Genes: 1157024.3.843_19_1.peg, 1157024.3.844_7.peg, SYQ_RS10665, SYQ_RS15680, SYQ_RS15675, SYQ_RS10670, SYQ_RS18070, SYQ_RS06535, SYQ_RS09320, SYQ_RS06520, SYQ_RS13010, SYQ_RS17610, SYQ_RS07370, SYQ_RS15630, SYQ_RS17490, 1157024.3.773.peg, SYQ_RS07775, 1157024.3.2743_17.peg, SYQ_RS15150, SYQ_RS16495, SYQ_RS04585, SYQ_RS04590, SYQ_RS04580, SYQ_RS04610, SYQ_RS04595, SYQ_RS04605, SYQ_RS04600

Subsystem: Arginine and proline metabolism